Lysine metabolism in Dietzia alimentaria BP 27 1
Subsystem of EMBL GEMs Dietzia alimentaria BP 27 1, a genome-scale metabolic model of Dietzia alimentaria BP 27 1. It holds 6 reactions and 5 genes.
The model file names no subsystems; reactions are grouped by the subsystem or pathway that their identifiers have in BiGG, VMH, KEGG or MetaCyc, so a group may be only a fragment of its pathway.

reaction | equation | compartment | EC | gene rule | PMID
LYSMO: Lysine oxygenase | L-Lysine + O2 -> CO2 + H+ + H2O + 5-Aminopentanamide | cytosol | 1.13.12.2 | - | -
APENTAMAH | H2O + 5-Aminopentanamide -> 5-Aminopentanoate + Ammonia | cytosol | 3.5.1.30 | WP_069389833.1 | -
APTNAT: 5-aminopentanoate:2-oxoglutarate aminotransferase | 2-Oxoglutarate + 5-Aminopentanoate <-> L-Glutamate + 5-Oxopentanoate | cytosol | 2.6.1.48 | WP_069388771.1 | -
OXPTNDH: Glutarate-semialdehyde:NAD+ oxidoreductase | H2O + Nicotinamide adenine dinucleotide + 5-Oxopentanoate -> 2 H+ + Nicotinamide adenine dinucleotide - reduced + Glutarate | cytosol | 1.2.1.20 | WP_007629661.1 or WP_067716599.1 or WP_069388853.1 | -
GLCOAS: Glutaryl-CoA synthetase | ATP + Coenzyme A + Glutarate -> ADP + Phosphate + Glutaryl-CoA | cytosol | 6.2.1.6 | - | -
GLUTCOADHc: Glutaryl-CoA dehydrogenase (citosol) | Flavin adenine dinucleotide oxidized + H+ + Glutaryl-CoA -> Crotonoyl-CoA + CO2 + Flavin adenine dinucleotide reduced | cytosol | 1.3.99.7 | - | -

Genes: WP_069389833.1, WP_069388771.1, WP_007629661.1, WP_067716599.1, WP_069388853.1